One subsystem of AGORA2 Escherichia coli DEC14C, a genome-scale metabolic model of Escherichia coli DEC14C, version 2.01: 14 reactions and 18 genes.

1. Erythrose 4-phosphate dehydrogenase, EC 1.2.1.72
   D-Erythrose 4-phosphate + H2O + NAD+ <=> 4-Phospho-D-erythronate + 2 H+ + NADH  (cytosol)
   Genes: 868203.3.1663.peg

2. Erythronate 4-phosphate (4per) dehydrogenase, EC 1.1.1.290
   4-Phospho-D-erythronate + NAD+ <=> H+ + NADH + 2-Oxo-3-hydroxy-4-phosphobutanoate  (cytosol)
   Genes: 868203.3.2768_3.peg

3. O-Phospho-4-hydroxy-L-threonine:2-oxoglutarate aminotransferase, EC 2.6.1.52
   L-glutamate + 2-Oxo-3-hydroxy-4-phosphobutanoate <=> 2-Oxoglutarate + O-Phospho-4-hydroxy-L-threonine  (cytosol)
   Genes: 868203.3.1182.peg

4. 4-Hydroxy-L-threonine synthase, EC 4.2.3.1
   H2O + O-Phospho-4-hydroxy-L-threonine => 4-Hydroxy-L-threonine + phosphate  (cytosol)
   Genes: BD97_RS00025 or WP_000781063.1

5. NAD-dependent threonine 4-phosphate dehydrogenase, EC 1.1.1.262
   NAD+ + O-Phospho-4-hydroxy-L-threonine <=> 2-Amino-3-oxo-4-phosphonooxybutyrate + H+ + NADH  (cytosol)
   Genes: 868203.3.161_6.peg

6. 4-hydroxythreonine-4-phosphate dehydrogenase, EC 1.1.1.262
   2-Amino-3-oxo-4-phosphonooxybutyrate + H+ => 3-Amino-2-oxopropyl phosphate + CO2  (cytosol)
   Genes: WP_000241259.1 or BD97_RS22395

7. pyridoxine 5-phosphate synthase, EC 2.6.99.2
   3-Amino-2-oxopropyl phosphate + 1-deoxy-D-xylulose 5-phosphate => 2 H2O + H+ + Pyridoxine 5-phosphate + phosphate  (cytosol)
   Genes: 868203.3.3011.peg

8. Pyridoxine 5-Phosphate Oxidase, EC 1.4.3.5
   O2 + Pyridoxine 5-phosphate => Hydrogen peroxide + Pyridoxal 5-phosphate  (cytosol)
   Genes: 868203.3.1943.peg

9. pyridoxine 5-phosphate oxidase (anaerboic, EC 1.4.3.5
   NAD+ + Pyridoxine 5-phosphate => H+ + NADH + Pyridoxal 5-phosphate  (cytosol)

10. 4-(phosphonooxy)threonine:NAD oxidoreductase
   NAD+ + O-Phospho-4-hydroxy-L-threonine <=> 3-Amino-2-oxopropyl phosphate + CO2 + NADH  (cytosol)
   Genes: BD97_RS22395 or WP_000241259.1

11. Pyridoxamine Kinase, EC 2.7.1.35
   ATP + Pyridoxamine => ADP + H+ + Pyridoxamine 5-phosphate  (cytosol)
   Genes: (BD97_RS14535 or BD97_RS10440 or WP_000789751.1) or (BD97_RS00030 or WP_000241660.1)

12. Pyridoxamine 5-Phosphate Oxidase, EC 1.4.3.5
   H2O + O2 + Pyridoxamine 5-phosphate => Hydrogen peroxide + Ammonium + Pyridoxal 5-phosphate  (cytosol)
   Genes: BD97_RS14525

13. Pyridoxal Kinase, EC 2.7.1.35
   ATP + Pyridoxal => ADP + H+ + Pyridoxal 5-phosphate  (cytosol)
   Genes: 868203.3.1941_11.peg or 868203.3.2861_11.peg

14. Pyridoxine Kinase, EC 2.7.1.35
   ATP + Pyridoxine => ADP + H+ + Pyridoxine 5-phosphate  (cytosol)
   Genes: (WP_000789751.1 or BD97_RS14535 or BD97_RS10440) or (BD97_RS00030 or WP_000241660.1)

Genes: BD97_RS00025, WP_000781063.1, WP_000241259.1, BD97_RS22395, 868203.3.1663.peg, 868203.3.1182.peg, 868203.3.1943.peg, 868203.3.3011.peg, 868203.3.2768_3.peg, 868203.3.161_6.peg, BD97_RS14525, BD97_RS14535, BD97_RS10440, WP_000789751.1, BD97_RS00030, WP_000241660.1, 868203.3.1941_11.peg, 868203.3.2861_11.peg

Subsystem: Vitamin B6 metabolism